Pathway: Degradation of aromatic compounds - Sulfurimonas paralvinellae
KEGG pathway spal01220
Organism: Sulfurimonas paralvinellae (Prokaryotes > Bacteria > Campylobacterota > Sulfurimonas)
The steps and any description are KEGG's general ones. This genome's genes are matched to them by orthology.
Class: Pathway map

Microorganisms are known to be capable of degrading diverse chemical substances including man-made chemicals in the environment that are mostly aromatic compounds. This diagram illustrates combination patterns of reaction modules for biodegradation of aromatic compounds, consisting of three main types of ring dihydroxylation modules, followed by meta- or ortho-cleavage modules, together with an optional preprocessing module for converting methyl group to carboxyl group on the aromatic ring.

Reactions
  Phenol => 4-Hydroxybenzoate. 4-Hydroxybenzoate <=> Phenol + CO2 (R01238, EC 4.1.1.61). Catalysed by flavin prenyltransferase: FM071_05250.
